One subsystem of Mus musculus (SchroederLabWSU/ecMMU1868-TPS), a genome-scale metabolic model of Mus musculus: 1583 reactions and 54 genes (part 7 of 8).

- L-Carnitine [mitochondrion] + O-Propanoylcarnitine [cytoplasm] -> L-Carnitine [cytoplasm] + O-Propanoylcarnitine [mitochondrion]. Mitochondrial Carrier (Mc) Tcdb:2.A.29.8.3, encoded by Slc25a20.
- C20:4 Carnitine [peroxisome] + L-Carnitine [cytoplasm] -> C20:4 Carnitine [cytoplasm] + L-Carnitine [peroxisome]. Facilitated diffusion, no gene assigned.
- L-Carnitine [cytoplasm] + O-Propanoylcarnitine [mitochondrion] -> L-Carnitine [mitochondrion] + O-Propanoylcarnitine [cytoplasm]. Mitochondrial Carrier (Mc) Tcdb:2.A.29.8.3 (reversible), encoded by Slc25a20.
- Butyryl Carnitine [cytoplasm] + L-Carnitine [mitochondrion] -> Butyryl Carnitine [mitochondrion] + L-Carnitine [cytoplasm]. Mitochondrial Carrier (Mc) Tcdb:2.A.29.8.3, encoded by Slc25a20.
- Butyryl Carnitine [mitochondrion] -> Butyryl Carnitine [cytoplasm]. Transport of bytyrylcarnitine into mitochondrial matrix (reversible), encoded by Slc25a20.
- Butyryl Carnitine [cytoplasm] -> Butyryl Carnitine [mitochondrion]. Transport of bytyrylcarnitine into mitochondrial matrix, encoded by Slc25a20.
- Butyryl Carnitine [mitochondrion] + L-Carnitine [cytoplasm] -> Butyryl Carnitine [cytoplasm] + L-Carnitine [mitochondrion]. Mitochondrial Carrier (Mc) Tcdb:2.A.29.8.3 (reversible), encoded by Slc25a20.
- L-Carnitine [mitochondrion] + Hexadecenoate (N-C16:1) [cytoplasm] -> L-Carnitine [cytoplasm] + Hexadecenoate (N-C16:1) [mitochondrion]. Transport of Hexadecenoate (N-C16:1) via Carnitine Antiport, Mitochondrial, no gene assigned.
- L-Carnitine [cytoplasm] + Hexadecenoate (N-C16:1) [mitochondrion] -> L-Carnitine [mitochondrion] + Hexadecenoate (N-C16:1) [cytoplasm]. Transport of Hexadecenoate (N-C16:1) via Carnitine Antiport, Mitochondrial (reversible), no gene assigned.
- Acetyl-Threonine [mitochondrion] -> Acetyl-Threonine [cytoplasm]. Intra-Cellular Transport of Acetyl-Threonine, no gene assigned.
- Acetyl-Threonine [cytoplasm] -> Acetyl-Threonine [mitochondrion]. Intra-Cellular Transport of Acetyl-Threonine (reversible), no gene assigned.
- Acetate [cytoplasm] + H+ [cytoplasm] -> Acetate [mitochondrion] + H+ [mitochondrion]. Acetate mitochondrial transport via proton symport, no gene assigned.
- Acetate [mitochondrion] + H+ [mitochondrion] -> Acetate [cytoplasm] + H+ [cytoplasm]. Acetate mitochondrial transport via proton symport (reversible), no gene assigned.
- Adenosine [cytoplasm] -> Adenosine [mitochondrion]. Equilibrative nucleoside transporter, mitochondrial, encoded by Slc29a1.
- Adenosine [mitochondrion] -> Adenosine [cytoplasm]. Equilibrative nucleoside transporter, mitochondrial (reversible), encoded by Slc29a1.
- Agmatine [cytoplasm] -> Agmatine [mitochondrion]. Agmatine transport from cytosol to the mitochondria, no gene assigned.
- Agmatine [mitochondrion] -> Agmatine [cytoplasm]. Agmatine transport from cytosol to the mitochondria (reversible), no gene assigned.
- S-Adenosyl-L-Homocysteine [cytoplasm] -> S-Adenosyl-L-Homocysteine [mitochondrion]. S adenosyl L homocysteine reversible transport  mitochondrial, no gene assigned.
- S-Adenosyl-L-Homocysteine [mitochondrion] -> S-Adenosyl-L-Homocysteine [cytoplasm]. S adenosyl L homocysteine reversible transport  mitochondrial (reversible), no gene assigned.
- S-Adenosyl-L-Homocysteine [cytoplasm] + S-Adenosyl-L-Methionine [mitochondrion] -> S-Adenosyl-L-Homocysteine [mitochondrion] + S-Adenosyl-L-Methionine [cytoplasm]. S-Adenosyl-L-methionine reversible transport, mitochondrial (reversible), encoded by Slc25a26.
- S-Adenosyl-L-Homocysteine [mitochondrion] + S-Adenosyl-L-Methionine [cytoplasm] -> S-Adenosyl-L-Homocysteine [cytoplasm] + S-Adenosyl-L-Methionine [mitochondrion]. S-Adenosyl-L-methionine reversible transport, mitochondrial, encoded by Slc25a26.
- S-Adenosyl-L-Methionine [mitochondrion] -> S-Adenosyl-L-Methionine [cytoplasm]. S Adenosyl L methionine reversible transport  mitochondrial (reversible), no gene assigned.
- S-Adenosyl-L-Methionine [cytoplasm] -> S-Adenosyl-L-Methionine [mitochondrion]. S Adenosyl L methionine reversible transport  mitochondrial, no gene assigned.
- 2-Oxoglutarate [cytoplasm] + Citrate [mitochondrion] -> 2-Oxoglutarate [mitochondrion] + Citrate [cytoplasm]. Dicarboxylate/tricarboxylate carrier (akg:cit), mitochondrial, encoded by Slc25a1.
- 2-Oxoglutarate [mitochondrion] + Citrate [cytoplasm] -> 2-Oxoglutarate [cytoplasm] + Citrate [mitochondrion]. Dicarboxylate/tricarboxylate carrier (akg:cit), mitochondrial (reversible), encoded by Slc25a1.
- 2-Oxoglutarate [cytoplasm] + (S)-Malate [mitochondrion] -> 2-Oxoglutarate [mitochondrion] + (S)-Malate [cytoplasm]. Dicarboxylate/tricarboxylate carrier (mal:akg), mitochondrial (reversible), encoded by Slc25a11.
- 2-Oxoglutarate [mitochondrion] + (S)-Malate [cytoplasm] -> 2-Oxoglutarate [cytoplasm] + (S)-Malate [mitochondrion]. Dicarboxylate/tricarboxylate carrier (mal:akg), mitochondrial, encoded by Slc25a11.
- 2-Oxoglutarate [cytoplasm] + (S)-Malate [mitochondrion] -> 2-Oxoglutarate [mitochondrion] + (S)-Malate [cytoplasm]. Dicarboxylate/tricarboxylate carrier (mal:akg), mitochondrial (reversible), encoded by Slc25a10.
- 2-Oxoglutarate [mitochondrion] + (S)-Malate [cytoplasm] -> 2-Oxoglutarate [cytoplasm] + (S)-Malate [mitochondrion]. Dicarboxylate/tricarboxylate carrier (mal:akg), mitochondrial, encoded by Slc25a10.
- 2-Oxoglutarate [cytoplasm] + Succinate [mitochondrion] -> 2-Oxoglutarate [mitochondrion] + Succinate [cytoplasm]. Mitochondrial Carrier (MC) TCDB:2.A.29.2.2, encoded by Slc25a10.
- 2-Oxoglutarate [mitochondrion] + Succinate [cytoplasm] -> 2-Oxoglutarate [cytoplasm] + Succinate [mitochondrion]. Mitochondrial Carrier (MC) TCDB:2.A.29.2.2 (reversible), encoded by Slc25a10.
- Cis-Aconitate [mitochondrion] + 2-Oxoglutarate [cytoplasm] -> Cis-Aconitate [cytoplasm] + 2-Oxoglutarate [mitochondrion]. Mitochondrial Carrier (MC) TCDB:2.A.29.7.2, encoded by Slc25a1.
- Cis-Aconitate [cytoplasm] + Citrate [mitochondrion] -> Cis-Aconitate [mitochondrion] + Citrate [cytoplasm]. Mitochondrial Carrier (MC) TCDB:2.A.29.7.2, encoded by Slc25a1.
- Cis-Aconitate [mitochondrion] + Citrate [cytoplasm] -> Cis-Aconitate [cytoplasm] + Citrate [mitochondrion]. Mitochondrial Carrier (MC) TCDB:2.A.29.7.2 (reversible), encoded by Slc25a1.
- Cis-Aconitate [cytoplasm] + Isocitric Acid [mitochondrion] -> Cis-Aconitate [mitochondrion] + Isocitric Acid [cytoplasm]. Mitochondrial Carrier (MC) TCDB:2.A.29.7.2, encoded by Slc25a1.
- Cis-Aconitate [mitochondrion] + Isocitric Acid [cytoplasm] -> Cis-Aconitate [cytoplasm] + Isocitric Acid [mitochondrion]. Mitochondrial Carrier (MC) TCDB:2.A.29.7.2 (reversible), encoded by Slc25a1.
- Cis-Aconitate [cytoplasm] + 2-Oxoglutarate [mitochondrion] -> Cis-Aconitate [mitochondrion] + 2-Oxoglutarate [cytoplasm]. Mitochondrial Carrier (MC) TCDB:2.A.29.7.2 (reversible), encoded by Slc25a1.
- Cis-Aconitate [mitochondrion] + Succinate [cytoplasm] -> Cis-Aconitate [cytoplasm] + Succinate [mitochondrion]. Mitochondrial Carrier (MC) TCDB:2.A.29.7.2, encoded by Slc25a1.
- Cis-Aconitate [cytoplasm] + Succinate [mitochondrion] -> Cis-Aconitate [mitochondrion] + Succinate [cytoplasm]. Mitochondrial Carrier (MC) TCDB:2.A.29.7.2 (reversible), encoded by Slc25a1.
- Cis-Aconitate [mitochondrion] + (S)-Malate [cytoplasm] -> Cis-Aconitate [cytoplasm] + (S)-Malate [mitochondrion]. Mitochondrial Carrier (MC) TCDB:2.A.29.7.2, encoded by Slc25a1.
- Cis-Aconitate [cytoplasm] + (S)-Malate [mitochondrion] -> Cis-Aconitate [mitochondrion] + (S)-Malate [cytoplasm]. Mitochondrial Carrier (MC) TCDB:2.A.29.7.2 (reversible), encoded by Slc25a1.
- Cis-Aconitate [mitochondrion] + Oxalate [cytoplasm] -> Cis-Aconitate [cytoplasm] + Oxalate [mitochondrion]. Mitochondrial Carrier (MC) TCDB:2.A.29.7.2, encoded by Slc25a1.
- Cis-Aconitate [cytoplasm] + Oxalate [mitochondrion] -> Cis-Aconitate [mitochondrion] + Oxalate [cytoplasm]. Mitochondrial Carrier (MC) TCDB:2.A.29.7.2 (reversible), encoded by Slc25a1.
- Cis-Aconitate [mitochondrion] + Phosphoenolpyruvate [cytoplasm] -> Cis-Aconitate [cytoplasm] + Phosphoenolpyruvate [mitochondrion]. Mitochondrial Carrier (MC) TCDB:2.A.29.7.2, encoded by Slc25a1.
- Cis-Aconitate [cytoplasm] + 2-Oxoglutarate [mitochondrion] + H+ [cytoplasm] -> Cis-Aconitate [mitochondrion] + 2-Oxoglutarate [cytoplasm] + H+ [mitochondrion]. Mitochondrial Carrier (MC) TCDB:2.A.29.7.2, encoded by Slc25a1.
- 2-Oxoglutarate [cytoplasm] + Orthophosphate [mitochondrion] -> 2-Oxoglutarate [mitochondrion] + Orthophosphate [cytoplasm]. Mitochondrial Carrier (MC) TCDB:2.A.29.2.7, encoded by Slc25a10.
- 2-Oxoglutarate [mitochondrion] + Citrate [cytoplasm] + H+ [cytoplasm] -> 2-Oxoglutarate [cytoplasm] + Citrate [mitochondrion] + H+ [mitochondrion]. Mitochondrial Carrier (MC) TCDB:2.A.29.7.2, encoded by Slc25a1.
- 2-Oxoglutarate [cytoplasm] + Reduced Glutathione [mitochondrion] -> 2-Oxoglutarate [mitochondrion] + Reduced Glutathione [cytoplasm]. Mitochondrial Carrier (MC) TCDB:2.A.29.2.1 (reversible), encoded by Slc25a11.
- 2-Oxoglutarate [mitochondrion] + H+ [cytoplasm] + Isocitric Acid [cytoplasm] -> 2-Oxoglutarate [cytoplasm] + H+ [mitochondrion] + Isocitric Acid [mitochondrion]. Mitochondrial Carrier (MC) TCDB:2.A.29.7.2, encoded by Slc25a1.
- Citrate [cytoplasm] + Isocitric Acid [mitochondrion] -> Citrate [mitochondrion] + Isocitric Acid [cytoplasm]. Citrate transport  mitochondrial, encoded by Slc25a1.
- Citrate [mitochondrion] + (S)-Malate [cytoplasm] -> Citrate [cytoplasm] + (S)-Malate [mitochondrion]. Citrate transport  mitochondrial (reversible), encoded by Slc25a1.
- Citrate [cytoplasm] + (S)-Malate [mitochondrion] -> Citrate [mitochondrion] + (S)-Malate [cytoplasm]. Citrate transport  mitochondrial, encoded by Slc25a1.
- Citrate [mitochondrion] + Phosphoenolpyruvate [cytoplasm] -> Citrate [cytoplasm] + Phosphoenolpyruvate [mitochondrion]. Citrate transport  mitochondrial (reversible), encoded by Slc25a1.
- Citrate [cytoplasm] + Phosphoenolpyruvate [mitochondrion] -> Citrate [mitochondrion] + Phosphoenolpyruvate [cytoplasm]. Citrate transport  mitochondrial, encoded by Slc25a1.
- Citrate [mitochondrion] + Isocitric Acid [cytoplasm] -> Citrate [cytoplasm] + Isocitric Acid [mitochondrion]. Citrate transport  mitochondrial (reversible), encoded by Slc25a1.
- Citrate [cytoplasm] + H+ [cytoplasm] + (S)-Malate [mitochondrion] -> Citrate [mitochondrion] + H+ [mitochondrion] + (S)-Malate [cytoplasm]. HMR 4964, encoded by Slc25a1.
- Citrate [mitochondrion] -> Citrate [cytoplasm]. HMR 4957, no gene assigned.
- Citrate [cytoplasm] + Succinate [mitochondrion] -> Citrate [mitochondrion] + Succinate [cytoplasm]. Mitochondrial Carrier (MC) TCDB:2.A.29.7.2, encoded by Slc25a1.
- Citrate [mitochondrion] + Succinate [cytoplasm] -> Citrate [cytoplasm] + Succinate [mitochondrion]. Mitochondrial Carrier (MC) TCDB:2.A.29.7.2 (reversible), encoded by Slc25a1.
- Citrate [cytoplasm] + Oxalate [mitochondrion] -> Citrate [mitochondrion] + Oxalate [cytoplasm]. Mitochondrial Carrier (MC) TCDB:2.A.29.7.2 (reversible), encoded by Slc25a1.
- Citrate [mitochondrion] + Oxalate [cytoplasm] -> Citrate [cytoplasm] + Oxalate [mitochondrion]. Mitochondrial Carrier (MC) TCDB:2.A.29.7.2, encoded by Slc25a1.
- Citrate [cytoplasm] + H+ [cytoplasm] + Succinate [mitochondrion] -> Citrate [mitochondrion] + H+ [mitochondrion] + Succinate [cytoplasm]. Mitochondrial Carrier (MC) TCDB:2.A.29.7.2, encoded by Slc25a1.
- Orthophosphate [mitochondrion] + Succinate [cytoplasm] -> Orthophosphate [cytoplasm] + Succinate [mitochondrion]. Succinate transport  mitochondrial, encoded by Slc25a10.
- Orthophosphate [cytoplasm] + Succinate [mitochondrion] -> Orthophosphate [mitochondrion] + Succinate [cytoplasm]. Succinate transport  mitochondrial (reversible), encoded by Slc25a10.
- Fumarate [mitochondrion] + Succinate [cytoplasm] -> Fumarate [cytoplasm] + Succinate [mitochondrion]. Succinate fumarate transport  mitochondrial, encoded by Slc25a10.
- Fumarate [cytoplasm] + Sulfite [mitochondrion] -> Fumarate [mitochondrion] + Sulfite [cytoplasm]. Fumarate:sulfite antiport, mitochondrial, encoded by Slc25a10.
- Fumarate [mitochondrion] + Sulfite [cytoplasm] -> Fumarate [cytoplasm] + Sulfite [mitochondrion]. Fumarate:sulfite antiport, mitochondrial (reversible), encoded by Slc25a10.
- Fumarate [cytoplasm] + Sulfate [mitochondrion] -> Fumarate [mitochondrion] + Sulfate [cytoplasm]. Fumarate:sulfate antiport, mitochondrial, encoded by Slc25a10.
- Fumarate [mitochondrion] + Sulfate [cytoplasm] -> Fumarate [cytoplasm] + Sulfate [mitochondrion]. Fumarate:sulfate antiport, mitochondrial (reversible), encoded by Slc25a10.
- Fumarate [cytoplasm] + Thiosulfate [mitochondrion] -> Fumarate [mitochondrion] + Thiosulfate [cytoplasm]. Fumarate:thiosulfate antiport, mitochondrial, encoded by Slc25a10.
- Fumarate [mitochondrion] + Thiosulfate [cytoplasm] -> Fumarate [cytoplasm] + Thiosulfate [mitochondrion]. Fumarate:thiosulfate antiport, mitochondrial (reversible), encoded by Slc25a10.
- Fumarate [cytoplasm] + Orthophosphate [mitochondrion] -> Fumarate [mitochondrion] + Orthophosphate [cytoplasm]. Fumarate transport, mitochondrial, encoded by Slc25a10.
- Fumarate [mitochondrion] + Orthophosphate [cytoplasm] -> Fumarate [cytoplasm] + Orthophosphate [mitochondrion]. Fumarate transport, mitochondrial (reversible), encoded by Slc25a10.
- Fumarate [cytoplasm] + Succinate [mitochondrion] -> Fumarate [mitochondrion] + Succinate [cytoplasm]. Succinate fumarate transport  mitochondrial (reversible), encoded by Slc25a10.
- Fumarate [mitochondrion] + (S)-Malate [cytoplasm] -> Fumarate [cytoplasm] + (S)-Malate [mitochondrion]. Mitochondrial Carrier (MC) TCDB:2.A.29.2.2 (reversible), encoded by Slc25a10.
- Fumarate [cytoplasm] + (S)-Malate [mitochondrion] -> Fumarate [mitochondrion] + (S)-Malate [cytoplasm]. Mitochondrial Carrier (MC) TCDB:2.A.29.2.2, encoded by Slc25a10.
- Isocitric Acid [mitochondrion] + (S)-Malate [cytoplasm] -> Isocitric Acid [cytoplasm] + (S)-Malate [mitochondrion]. Dicarboxylate/tricarboxylate carrier (mal:icit), mitochondrial, encoded by Slc25a1.
- Isocitric Acid [cytoplasm] + (S)-Malate [mitochondrion] -> Isocitric Acid [mitochondrion] + (S)-Malate [cytoplasm]. Dicarboxylate/tricarboxylate carrier (mal:icit), mitochondrial (reversible), encoded by Slc25a1.
- Isocitric Acid [mitochondrion] + Succinate [cytoplasm] -> Isocitric Acid [cytoplasm] + Succinate [mitochondrion]. Mitochondrial Carrier (MC) TCDB:2.A.29.7.2, encoded by Slc25a1.
- Isocitric Acid [cytoplasm] + Succinate [mitochondrion] -> Isocitric Acid [mitochondrion] + Succinate [cytoplasm]. Mitochondrial Carrier (MC) TCDB:2.A.29.7.2 (reversible), encoded by Slc25a1.
- Isocitric Acid [mitochondrion] + Oxalate [cytoplasm] -> Isocitric Acid [cytoplasm] + Oxalate [mitochondrion]. Mitochondrial Carrier (MC) TCDB:2.A.29.7.2, encoded by Slc25a1.
- Isocitric Acid [cytoplasm] + Oxalate [mitochondrion] -> Isocitric Acid [mitochondrion] + Oxalate [cytoplasm]. Mitochondrial Carrier (MC) TCDB:2.A.29.7.2 (reversible), encoded by Slc25a1.
- Isocitric Acid [mitochondrion] + Phosphoenolpyruvate [cytoplasm] -> Isocitric Acid [cytoplasm] + Phosphoenolpyruvate [mitochondrion]. Mitochondrial Carrier (MC) TCDB:2.A.29.7.2, encoded by Slc25a1.
- H+ [cytoplasm] + Isocitric Acid [cytoplasm] + Succinate [mitochondrion] -> H+ [mitochondrion] + Isocitric Acid [mitochondrion] + Succinate [cytoplasm]. Mitochondrial Carrier (MC) TCDB:2.A.29.7.2, encoded by Slc25a1.
- Sulfate [mitochondrion] + Succinate [cytoplasm] -> Sulfate [cytoplasm] + Succinate [mitochondrion]. Mitochondrial Carrier (MC) TCDB:2.A.29.2.2, encoded by Slc25a10.
- (S)-Malate [mitochondrion] + Sulfate [cytoplasm] -> (S)-Malate [cytoplasm] + Sulfate [mitochondrion]. Malate:sulfate antiport, mitochondrial (reversible), encoded by Slc25a10.
- (S)-Malate [cytoplasm] + Oxaloacetate [mitochondrion] -> (S)-Malate [mitochondrion] + Oxaloacetate [cytoplasm]. Dicarboxylate/tricarboxylate carrier (mal:oaa), mitochondrial (reversible), no gene assigned.
- (S)-Malate [mitochondrion] + Oxaloacetate [cytoplasm] -> (S)-Malate [cytoplasm] + Oxaloacetate [mitochondrion]. Dicarboxylate/tricarboxylate carrier (mal:oaa), mitochondrial, no gene assigned.
- (S)-Malate [cytoplasm] + Sulfite [mitochondrion] -> (S)-Malate [mitochondrion] + Sulfite [cytoplasm]. Malate:sulfite antiport, mitochondrial, encoded by Slc25a10.
- (S)-Malate [mitochondrion] + Sulfite [cytoplasm] -> (S)-Malate [cytoplasm] + Sulfite [mitochondrion]. Malate:sulfite antiport, mitochondrial (reversible), encoded by Slc25a10.
- (S)-Malate [cytoplasm] + Sulfate [mitochondrion] -> (S)-Malate [mitochondrion] + Sulfate [cytoplasm]. Malate:sulfate antiport, mitochondrial, encoded by Slc25a10.
- (S)-Malate [mitochondrion] + Thiosulfate [cytoplasm] -> (S)-Malate [cytoplasm] + Thiosulfate [mitochondrion]. Malate:thiosulfate antiport, mitochondrial (reversible), encoded by Slc25a10.
- (S)-Malate [cytoplasm] + Thiosulfate [mitochondrion] -> (S)-Malate [mitochondrion] + Thiosulfate [cytoplasm]. Malate:thiosulfate antiport, mitochondrial, encoded by Slc25a10.
- (S)-Malate [mitochondrion] + Orthophosphate [cytoplasm] -> (S)-Malate [cytoplasm] + Orthophosphate [mitochondrion]. Malate transport  mitochondrial (reversible), encoded by Slc25a10.
- (S)-Malate [cytoplasm] + Orthophosphate [mitochondrion] -> (S)-Malate [mitochondrion] + Orthophosphate [cytoplasm]. Malate transport  mitochondrial, encoded by Slc25a10.
- H+ [cytoplasm] + Isocitric Acid [cytoplasm] + (S)-Malate [mitochondrion] -> H+ [mitochondrion] + Isocitric Acid [mitochondrion] + (S)-Malate [cytoplasm]. Mitochondrial Carrier (MC) TCDB:2.A.29.7.2, encoded by Slc25a1.
- Cis-Aconitate [cytoplasm] + H+ [cytoplasm] + (S)-Malate [mitochondrion] -> Cis-Aconitate [mitochondrion] + H+ [mitochondrion] + (S)-Malate [cytoplasm]. Mitochondrial Carrier (MC) TCDB:2.A.29.7.2, encoded by Slc25a1.
- Sulfate [cytoplasm] + Succinate [mitochondrion] -> Sulfate [mitochondrion] + Succinate [cytoplasm]. Mitochondrial Carrier (MC) TCDB:2.A.29.2.2 (reversible), encoded by Slc25a10.
- Malonate [cytoplasm] + Sulfate [mitochondrion] -> Malonate [mitochondrion] + Sulfate [cytoplasm]. Mitochondrial Carrier (MC) TCDB:2.A.29.2.2, encoded by Slc25a10.
- Malonate [mitochondrion] + Orthophosphate [cytoplasm] -> Malonate [cytoplasm] + Orthophosphate [mitochondrion]. Mitochondrial Carrier (MC) TCDB:2.A.29.2.2 (reversible), encoded by Slc25a10.
- Malonate [cytoplasm] + Orthophosphate [mitochondrion] -> Malonate [mitochondrion] + Orthophosphate [cytoplasm]. Mitochondrial Carrier (MC) TCDB:2.A.29.2.2, encoded by Slc25a10.
- Malonate [mitochondrion] + Sulfate [cytoplasm] -> Malonate [cytoplasm] + Sulfate [mitochondrion]. Mitochondrial Carrier (MC) TCDB:2.A.29.2.2 (reversible), encoded by Slc25a10.
- Malonate [cytoplasm] + Sulfite [mitochondrion] -> Malonate [mitochondrion] + Sulfite [cytoplasm]. Mitochondrial Carrier (MC) TCDB:2.A.29.2.2, encoded by Slc25a10.
- Malonate [mitochondrion] + Sulfite [cytoplasm] -> Malonate [cytoplasm] + Sulfite [mitochondrion]. Mitochondrial Carrier (MC) TCDB:2.A.29.2.2 (reversible), encoded by Slc25a10.
- Sulfite [mitochondrion] + Succinate [cytoplasm] -> Sulfite [cytoplasm] + Succinate [mitochondrion]. Mitochondrial Carrier (MC) TCDB:2.A.29.2.2, encoded by Slc25a10.
- Sulfite [cytoplasm] + Succinate [mitochondrion] -> Sulfite [mitochondrion] + Succinate [cytoplasm]. Mitochondrial Carrier (MC) TCDB:2.A.29.2.2 (reversible), encoded by Slc25a10.
- Cis-Aconitate [cytoplasm] + H+ [cytoplasm] + Succinate [mitochondrion] -> Cis-Aconitate [mitochondrion] + H+ [mitochondrion] + Succinate [cytoplasm]. Mitochondrial Carrier (MC) TCDB:2.A.29.7.2, encoded by Slc25a1.
- H+ [cytoplasm] + Isocitric Acid [cytoplasm] + Oxalate [mitochondrion] -> H+ [mitochondrion] + Isocitric Acid [mitochondrion] + Oxalate [cytoplasm]. Mitochondrial Carrier (MC) TCDB:2.A.29.7.2, encoded by Slc25a1.
- Oxalate [cytoplasm] + Orthophosphate [mitochondrion] -> Oxalate [mitochondrion] + Orthophosphate [cytoplasm]. Mitochondrial Carrier (MC) TCDB:2.A.29.2.7, encoded by Slc25a10.
- Citrate [cytoplasm] + H+ [cytoplasm] + Oxalate [mitochondrion] -> Citrate [mitochondrion] + H+ [mitochondrion] + Oxalate [cytoplasm]. Mitochondrial Carrier (MC) TCDB:2.A.29.7.2, encoded by Slc25a1.
- Cis-Aconitate [cytoplasm] + H+ [cytoplasm] + Oxalate [mitochondrion] -> Cis-Aconitate [mitochondrion] + H+ [mitochondrion] + Oxalate [cytoplasm]. Mitochondrial Carrier (MC) TCDB:2.A.29.7.2, encoded by Slc25a1.
- Oxalate [mitochondrion] + Orthophosphate [cytoplasm] -> Oxalate [cytoplasm] + Orthophosphate [mitochondrion]. Mitochondrial Carrier (MC) TCDB:2.A.29.2.7 (reversible), encoded by Slc25a10.
- 2-Oxoglutarate [mitochondrion] + Reduced Glutathione [cytoplasm] -> 2-Oxoglutarate [cytoplasm] + Reduced Glutathione [mitochondrion]. Mitochondrial Carrier (MC) TCDB:2.A.29.2.1, encoded by Slc25a11.
- Reduced Glutathione [mitochondrion] + Orthophosphate [cytoplasm] -> Reduced Glutathione [cytoplasm] + Orthophosphate [mitochondrion]. Mitochondrial Carrier (MC) TCDB:2.A.29.2.7 (reversible), encoded by Slc25a10.
- Reduced Glutathione [cytoplasm] + Orthophosphate [mitochondrion] -> Reduced Glutathione [mitochondrion] + Orthophosphate [cytoplasm]. Mitochondrial Carrier (MC) TCDB:2.A.29.2.7, encoded by Slc25a10.
- Aldosterone [cytoplasm] -> Aldosterone [mitochondrion]. Aldosterone intracellular transport, no gene assigned.
- Aldosterone [mitochondrion] -> Aldosterone [cytoplasm]. Aldosterone intracellular transport (reversible), no gene assigned.
- L-Arginine [cytoplasm] + H+ [mitochondrion] -> L-Arginine [mitochondrion] + H+ [cytoplasm]. Arginine mitochondrial transport via ornithine carrier, encoded by Slc25a2.
- L-Arginine [mitochondrion] + H+ [cytoplasm] -> L-Arginine [cytoplasm] + H+ [mitochondrion]. Arginine mitochondrial transport via ornithine carrier (reversible), encoded by Slc25a2.
- L-Arginine [cytoplasm] + H+ [mitochondrion] -> L-Arginine [mitochondrion] + H+ [cytoplasm]. Arginine mitochondrial transport via ornithine carrier, encoded by Slc25a15.
- L-Arginine [mitochondrion] + H+ [cytoplasm] -> L-Arginine [cytoplasm] + H+ [mitochondrion]. Arginine mitochondrial transport via ornithine carrier (reversible), encoded by Slc25a15.
- L-Arginine [cytoplasm] + H+ [cytoplasm] + L-Lysine [mitochondrion] -> L-Arginine [mitochondrion] + H+ [mitochondrion] + L-Lysine [cytoplasm]. Mitochondrial Carrier (MC) TCDB:2.A.29.19.1, encoded by Slc25a2.
- L-Arginine [mitochondrion] + H+ [cytoplasm] + L-Lysine [cytoplasm] -> L-Arginine [cytoplasm] + H+ [mitochondrion] + L-Lysine [mitochondrion]. Mitochondrial Carrier (MC) TCDB:2.A.29.19.1, encoded by Slc25a2.
- L-Arginine [cytoplasm] + H+ [cytoplasm] + Ornithine [mitochondrion] -> L-Arginine [mitochondrion] + H+ [mitochondrion] + Ornithine [cytoplasm]. Mitochondrial Carrier (MC) TCDB:2.A.29.19.1, encoded by Slc25a2.
- L-Arginine [mitochondrion] + H+ [cytoplasm] + Ornithine [cytoplasm] -> L-Arginine [cytoplasm] + H+ [mitochondrion] + Ornithine [mitochondrion]. Mitochondrial Carrier (MC) TCDB:2.A.29.19.1, encoded by Slc25a2.
- L-Arginine [cytoplasm] + H+ [cytoplasm] + L-Histidine [mitochondrion] -> L-Arginine [mitochondrion] + H+ [mitochondrion] + L-Histidine [cytoplasm]. Mitochondrial Carrier (MC) TCDB:2.A.29.19.1, encoded by Slc25a2.
- L-Arginine [mitochondrion] + H+ [cytoplasm] + L-Histidine [cytoplasm] -> L-Arginine [cytoplasm] + H+ [mitochondrion] + L-Histidine [mitochondrion]. Mitochondrial Carrier (MC) TCDB:2.A.29.19.1, encoded by Slc25a2.
- L-Arginine [cytoplasm] + L-Citrulline [mitochondrion] + H+ [cytoplasm] -> L-Arginine [mitochondrion] + L-Citrulline [cytoplasm] + H+ [mitochondrion]. Mitochondrial Carrier (MC) TCDB:2.A.29.19.1, encoded by Slc25a2.
- L-Arginine [mitochondrion] + L-Citrulline [cytoplasm] + H+ [cytoplasm] -> L-Arginine [cytoplasm] + L-Citrulline [mitochondrion] + H+ [mitochondrion]. Mitochondrial Carrier (MC) TCDB:2.A.29.19.1, encoded by Slc25a2.
- L-Citrulline [mitochondrion] -> L-Citrulline [cytoplasm]. Citrulline transport via diffusion, mitochondria, encoded by Slc25a2.
- L-Citrulline [cytoplasm] -> L-Citrulline [mitochondrion]. Citrulline transport via diffusion, mitochondria (reversible), encoded by Slc25a2.
- L-Citrulline [mitochondrion] -> L-Citrulline [cytoplasm]. Citrulline transport via diffusion, mitochondria, encoded by Slc25a15.
- L-Citrulline [cytoplasm] -> L-Citrulline [mitochondrion]. Citrulline transport via diffusion, mitochondria (reversible), encoded by Slc25a15.
- L-Citrulline [mitochondrion] + H+ [mitochondrion] + Ornithine [cytoplasm] -> L-Citrulline [cytoplasm] + H+ [cytoplasm] + Ornithine [mitochondrion]. Ornithine mitochondrial transport exchange with citruline (reversible), encoded by Slc25a15.
- L-Citrulline [cytoplasm] + H+ [cytoplasm] + Ornithine [mitochondrion] -> L-Citrulline [mitochondrion] + H+ [mitochondrion] + Ornithine [cytoplasm]. Ornithine mitochondrial transport exchange with citruline, encoded by Slc25a15.
- L-Citrulline [mitochondrion] + H+ [mitochondrion] + Ornithine [cytoplasm] -> L-Citrulline [cytoplasm] + H+ [cytoplasm] + Ornithine [mitochondrion]. Ornithine mitochondrial transport exchange with citruline (reversible), encoded by Slc25a2.
- L-Citrulline [cytoplasm] + H+ [cytoplasm] + Ornithine [mitochondrion] -> L-Citrulline [mitochondrion] + H+ [mitochondrion] + Ornithine [cytoplasm]. Ornithine mitochondrial transport exchange with citruline, encoded by Slc25a2.
- L-Citrulline [mitochondrion] + H+ [cytoplasm] + L-Lysine [cytoplasm] -> L-Citrulline [cytoplasm] + H+ [mitochondrion] + L-Lysine [mitochondrion]. Mitochondrial Carrier (MC) TCDB:2.A.29.19.1, encoded by Slc25a2.
- L-Citrulline [cytoplasm] + H+ [cytoplasm] + L-Lysine [mitochondrion] -> L-Citrulline [mitochondrion] + H+ [mitochondrion] + L-Lysine [cytoplasm]. Mitochondrial Carrier (MC) TCDB:2.A.29.19.1, encoded by Slc25a2.
- L-Citrulline [mitochondrion] + H+ [cytoplasm] + Ornithine [cytoplasm] -> L-Citrulline [cytoplasm] + H+ [mitochondrion] + Ornithine [mitochondrion]. Mitochondrial Carrier (Mc) Tcdb:2.A.29.19.1, encoded by Slc25a2.
- L-Citrulline [cytoplasm] + H+ [cytoplasm] + L-Histidine [mitochondrion] -> L-Citrulline [mitochondrion] + H+ [mitochondrion] + L-Histidine [cytoplasm]. Mitochondrial Carrier (MC) TCDB:2.A.29.19.1, encoded by Slc25a2.
- L-Citrulline [mitochondrion] + H+ [cytoplasm] + L-Histidine [cytoplasm] -> L-Citrulline [cytoplasm] + H+ [mitochondrion] + L-Histidine [mitochondrion]. Mitochondrial Carrier (MC) TCDB:2.A.29.19.1, encoded by Slc25a2.
- H+ [cytoplasm] + L-Histidine [mitochondrion] + L-Lysine [cytoplasm] -> H+ [mitochondrion] + L-Histidine [cytoplasm] + L-Lysine [mitochondrion]. Mitochondrial Carrier (MC) TCDB:2.A.29.19.1, encoded by Slc25a2.
- H+ [cytoplasm] + L-Histidine [cytoplasm] -> H+ [mitochondrion] + L-Histidine [mitochondrion]. Histidine mitochondrial transport via proton symport, encoded by Slc25a2.
- H+ [cytoplasm] + L-Histidine [mitochondrion] + Ornithine [cytoplasm] -> H+ [mitochondrion] + L-Histidine [cytoplasm] + Ornithine [mitochondrion]. Mitochondrial Carrier (MC) TCDB:2.A.29.19.1, encoded by Slc25a2.
- H+ [cytoplasm] + L-Histidine [cytoplasm] + L-Lysine [mitochondrion] -> H+ [mitochondrion] + L-Histidine [mitochondrion] + L-Lysine [cytoplasm]. Mitochondrial Carrier (MC) TCDB:2.A.29.19.1, encoded by Slc25a2.
- H+ [cytoplasm] + L-Histidine [mitochondrion] -> H+ [mitochondrion] + L-Histidine [cytoplasm]. Mitochondrial Carrier (MC) TCDB:2.A.29.19.1, encoded by Slc25a2.
- H+ [cytoplasm] + L-Histidine [cytoplasm] + Ornithine [mitochondrion] -> H+ [mitochondrion] + L-Histidine [mitochondrion] + Ornithine [cytoplasm]. Mitochondrial Carrier (MC) TCDB:2.A.29.19.1, encoded by Slc25a2.
- H+ [mitochondrion] + Ornithine [cytoplasm] -> H+ [cytoplasm] + Ornithine [mitochondrion]. Ornithine mitochondrial transport via proton antiport (reversible), encoded by Slc25a2.
- H+ [cytoplasm] + Ornithine [mitochondrion] -> H+ [mitochondrion] + Ornithine [cytoplasm]. Ornithine mitochondrial transport via proton antiport, encoded by Slc25a2.
- H+ [mitochondrion] + Ornithine [cytoplasm] -> H+ [cytoplasm] + Ornithine [mitochondrion]. Ornithine mitochondrial transport via proton antiport (reversible), encoded by Slc25a15.
- H+ [cytoplasm] + Ornithine [mitochondrion] -> H+ [mitochondrion] + Ornithine [cytoplasm]. Ornithine mitochondrial transport via proton antiport, encoded by Slc25a15.
- H+ [cytoplasm] + L-Lysine [mitochondrion] + Ornithine [cytoplasm] -> H+ [mitochondrion] + L-Lysine [cytoplasm] + Ornithine [mitochondrion]. Mitochondrial Carrier (MC) TCDB:2.A.29.19.1, encoded by Slc25a2.
- H+ [mitochondrion] + L-Lysine [cytoplasm] -> H+ [cytoplasm] + L-Lysine [mitochondrion]. Lysine mitochondrial transport via ornithine carrier, encoded by Slc25a2.
- H+ [cytoplasm] + L-Lysine [mitochondrion] -> H+ [mitochondrion] + L-Lysine [cytoplasm]. Lysine mitochondrial transport via ornithine carrier (reversible), encoded by Slc25a2.
- H+ [mitochondrion] + L-Lysine [cytoplasm] -> H+ [cytoplasm] + L-Lysine [mitochondrion]. Lysine mitochondrial transport via ornithine carrier, encoded by Slc25a15.
- H+ [cytoplasm] + L-Lysine [mitochondrion] -> H+ [mitochondrion] + L-Lysine [cytoplasm]. Lysine mitochondrial transport via ornithine carrier (reversible), encoded by Slc25a15.
- H+ [cytoplasm] + L-Lysine [cytoplasm] + Ornithine [mitochondrion] -> H+ [mitochondrion] + L-Lysine [mitochondrion] + Ornithine [cytoplasm]. Mitochondrial Carrier (MC) TCDB:2.A.29.19.1, encoded by Slc25a2.
- Beta-Alanine [cytoplasm] -> Beta-Alanine [mitochondrion]. Beta-alanine transport, mitochondria, no gene assigned.
- Beta-Alanine [mitochondrion] -> Beta-Alanine [cytoplasm]. Beta-alanine transport, mitochondria (reversible), no gene assigned.
- N-Benzoylglycinate [mitochondrion] -> N-Benzoylglycinate [cytoplasm]. Intracellular Transport for Benzoyl-Glycine, no gene assigned.
- N-Benzoylglycinate [cytoplasm] -> N-Benzoylglycinate [mitochondrion]. Intracellular Transport for Benzoyl-Glycine (reversible), no gene assigned.
- (R)-3-Hydroxybutyrate [cytoplasm] + H+ [cytoplasm] -> (R)-3-Hydroxybutyrate [mitochondrion] + H+ [mitochondrion]. (R)-3-Hydroxybutanoate mitochondrial transport via H+ symport, no gene assigned.
- (R)-3-Hydroxybutyrate [mitochondrion] + H+ [mitochondrion] -> (R)-3-Hydroxybutyrate [cytoplasm] + H+ [cytoplasm]. (R)-3-Hydroxybutanoate mitochondrial transport via H+ symport (reversible), no gene assigned.
- Biotin [cytoplasm] + H+ [cytoplasm] -> Biotin [mitochondrion] + H+ [mitochondrion]. Biotin reversible transport via proton symport, mitochondria, encoded by Slc16a1.
- Biotin [mitochondrion] + H+ [mitochondrion] -> Biotin [cytoplasm] + H+ [cytoplasm]. Biotin reversible transport via proton symport, mitochondria (reversible), encoded by Slc16a1.
- Butyrate [cytoplasm] + H+ [cytoplasm] -> Butyrate [mitochondrion] + H+ [mitochondrion]. Butyrate mitochondrial transport via proton symport, reversible, encoded by Slc16a1.
- Butyrate [mitochondrion] + H+ [mitochondrion] -> Butyrate [cytoplasm] + H+ [cytoplasm]. Butyrate mitochondrial transport via proton symport, reversible (reversible), encoded by Slc16a1.
- Benzoate [cytoplasm] -> Benzoate [mitochondrion]. Intracellular Transport of Benzoate, no gene assigned.
- Benzoate [mitochondrion] -> Benzoate [cytoplasm]. Intracellular Transport of Benzoate (reversible), no gene assigned.
- N-Acetylmethionine [cytoplasm] -> N-Acetylmethionine [mitochondrion]. Transport of N-Acetylmethionine, Intracellular, no gene assigned.
- N-Acetylmethionine [mitochondrion] -> N-Acetylmethionine [cytoplasm]. Transport of N-Acetylmethionine, Intracellular (reversible), no gene assigned.
- Prostaglandin-A2 [mitochondrion] -> Prostaglandin-A2 [cytoplasm]. Transport of Prostaglandin A2, Intracellular, no gene assigned.
- Prostaglandin-A2 [cytoplasm] -> Prostaglandin-A2 [mitochondrion]. Transport of Prostaglandin A2, Intracellular (reversible), no gene assigned.
- Cytidine-5'-Diphosphate-Diacylglycerol [cytoplasm] -> Cytidine-5'-Diphosphate-Diacylglycerol [mitochondrion]. Intracellular transport, no gene assigned.
- Cytidine-5'-Diphosphate-Diacylglycerol [mitochondrion] -> Cytidine-5'-Diphosphate-Diacylglycerol [cytoplasm]. Intracellular transport (reversible), no gene assigned.
- Choline [cytoplasm] -> Choline [mitochondrion]. Choline transport via diffusion (cytosol to mitochondria), no gene assigned.
- Choline [mitochondrion] -> Choline [cytoplasm]. Choline transport via diffusion (cytosol to mitochondria) (reversible), no gene assigned.
- Cholesterol [lysosome] -> Cholesterol [mitochondrion]. Cholesterol intracellular transport, encoded by Stard3.
- Cholesterol [mitochondrion] -> Cholesterol [lysosome]. Cholesterol intracellular transport (reversible), encoded by Stard3.
- Cholesterol [mitochondrion] -> Cholesterol [endoplasmic_reticulum]. Cholesterol intracellular transport (reversible), no gene assigned.
- Cholesterol [endoplasmic_reticulum] -> Cholesterol [mitochondrion]. Cholesterol intracellular transport, no gene assigned.
- Cholesterol [mitochondrion] -> Cholesterol [cytoplasm]. Cholesterol intracellular transport (reversible), no gene assigned.
- Cholesterol [cytoplasm] -> Cholesterol [mitochondrion]. Cholesterol intracellular transport, no gene assigned.
- Cortisol [cytoplasm] -> Cortisol [mitochondrion]. Cortisol intracellular transport, no gene assigned.
- Cortisol [mitochondrion] -> Cortisol [cytoplasm]. Cortisol intracellular transport (reversible), no gene assigned.
- Corticosterone [cytoplasm] -> Corticosterone [mitochondrion]. Corticosterone intracellular transport, no gene assigned.
- Corticosterone [mitochondrion] -> Corticosterone [cytoplasm]. Corticosterone intracellular transport (reversible), no gene assigned.
- Hydrogen Cyanide [cytoplasm] -> Hydrogen Cyanide [mitochondrion]. Cyanide transport via diffusion (mitochondrial), no gene assigned.
- Hydrogen Cyanide [mitochondrion] -> Hydrogen Cyanide [cytoplasm]. Cyanide transport via diffusion (mitochondrial) (reversible), no gene assigned.
- Cytidine [cytoplasm] -> Cytidine [mitochondrion]. Cytidine facilated transport in mitochondria, encoded by Slc29a1.
- Cytidine [mitochondrion] -> Cytidine [cytoplasm]. Cytidine facilated transport in mitochondria (reversible), encoded by Slc29a1.
- Deoxycytidylic Acid [mitochondrion] -> Deoxycytidylic Acid [cytoplasm]. DCMPtm, no gene assigned.
- Deoxycytidylic Acid [cytoplasm] -> Deoxycytidylic Acid [mitochondrion]. DCMPtm (reversible), no gene assigned.
- Deoxycytidine [cytoplasm] -> Deoxycytidine [mitochondrion]. Deoxycytidine facilated transport in mitochondria, encoded by Slc29a1.
- Deoxycytidine [mitochondrion] -> Deoxycytidine [cytoplasm]. Deoxycytidine facilated transport in mitochondria (reversible), encoded by Slc29a1.
- Deoxycytidine [cytoplasm] -> Deoxycytidine [mitochondrion]. Deoxycytidine facilated transport in mitochondria, encoded by Slc29a2.
- Deoxycytidine [mitochondrion] -> Deoxycytidine [cytoplasm]. Deoxycytidine facilated transport in mitochondria (reversible), encoded by Slc29a2.
- All Trans Decaprenyl Diphosphate [cytoplasm] -> All Trans Decaprenyl Diphosphate [mitochondrion]. Lipid, flip-flop intracellular transport, no gene assigned.
- All Trans Decaprenyl Diphosphate [mitochondrion] -> All Trans Decaprenyl Diphosphate [cytoplasm]. Lipid, flip-flop intracellular transport (reversible), no gene assigned.

Subsystem: Transport, mitochondrial